# Microbial metabolism in diverse environments - Bradyrhizobium ottawaense (part 1 of 3)
KEGG pathway bot01120
Organism: Bradyrhizobium ottawaense (Prokaryotes > Bacteria > Alphaproteobacteria > Bradyrhizobium)
The steps and any description are KEGG's general ones. This genome's genes are matched to them by orthology.
Class: Pathway map

Reductive pentose phosphate cycle (Calvin cycle) (module M00165, complete in this genome):
1) CO2 + D-Ribulose 1,5-bisphosphate <=> 3-Phospho-D-glycerate. D-Ribulose 1,5-bisphosphate + CO2 + H2O <=> 2 3-Phospho-D-glycerate (R00024, EC 4.1.1.39). Catalysed by ribulose-bisphosphate carboxylase large chain: CIT37_40735; ribulose-bisphosphate carboxylase small chain: CIT37_40730.
2) 3-Phospho-D-glycerate <=> 3-Phospho-D-glyceroyl phosphate. ATP + 3-Phospho-D-glycerate <=> ADP + 3-Phospho-D-glyceroyl phosphate (R01512, EC 2.7.2.3). Catalysed by phosphoglycerate kinase: CIT37_05865.
3) 3-Phospho-D-glyceroyl phosphate <=> D-Glyceraldehyde 3-phosphate. D-Glyceraldehyde 3-phosphate + Orthophosphate + NAD+ <=> 3-Phospho-D-glyceroyl phosphate + NADH + H+ (R01061, EC 1.2.1.12). Catalysed by glyceraldehyde 3-phosphate dehydrogenase (phosphorylating): gap (CIT37_05860).
4) D-Glyceraldehyde 3-phosphate <=> Glycerone phosphate (R01015, EC 5.3.1.1). Catalysed by triosephosphate isomerase (TIM): tpiA (CIT37_30155).
5) D-Glyceraldehyde 3-phosphate + Glycerone phosphate <=> D-Fructose 1,6-bisphosphate. D-Fructose 1,6-bisphosphate <=> Glycerone phosphate + D-Glyceraldehyde 3-phosphate (R01068, EC 4.1.2.13). Catalysed by fructose-bisphosphate aldolase, class I: CIT37_05875; fructose-bisphosphate aldolase, class II: fba (CIT37_05870), fba (CIT37_40740).
6) D-Fructose 1,6-bisphosphate <=> D-Fructose 6-phosphate. D-Fructose 1,6-bisphosphate + H2O <=> D-Fructose 6-phosphate + Orthophosphate (R00762, EC 3.1.3.11). Catalysed by fructose-1,6-bisphosphatase I: CIT37_40755; fructose-1,6-bisphosphatase II / sedoheptulose-1,7-bisphosphatase: glpX (CIT37_32355).
7) D-Fructose 6-phosphate + D-Glyceraldehyde 3-phosphate <=> D-Erythrose 4-phosphate + D-Xylulose 5-phosphate (R01067, EC 2.2.1.1). Catalysed by transketolase: CIT37_02130, CIT37_02135, tkt (CIT37_05855), CIT37_24255, CIT37_24260, CIT37_27195, CIT37_27200, CIT37_38175, CIT37_38180, tkt (CIT37_40745).
8) D-Erythrose 4-phosphate + Glycerone phosphate <=> Sedoheptulose 1,7-bisphosphate. Sedoheptulose 1,7-bisphosphate <=> Glycerone phosphate + D-Erythrose 4-phosphate (R01829, EC 4.1.2.13). Catalysed by fructose-bisphosphate aldolase, class I: CIT37_05875; fructose-bisphosphate aldolase, class II: fba.
9) From the product of step 7: D-Erythrose 4-phosphate + D-Fructose 6-phosphate <=> Sedoheptulose 7-phosphate + D-Glyceraldehyde 3-phosphate. Sedoheptulose 7-phosphate + D-Glyceraldehyde 3-phosphate <=> D-Erythrose 4-phosphate + D-Fructose 6-phosphate (R08575, EC 2.2.1.2). Catalysed by transaldolase / glucose-6-phosphate isomerase: CIT37_20840.
10) From the product of step 8: Sedoheptulose 1,7-bisphosphate <=> Sedoheptulose 7-phosphate. Sedoheptulose 1,7-bisphosphate + H2O <=> Sedoheptulose 7-phosphate + Orthophosphate (R01845, EC 3.1.3.11, 3.1.3.37). Catalysed by fructose-1,6-bisphosphatase II / sedoheptulose-1,7-bisphosphatase: glpX.
11) Sedoheptulose 7-phosphate + D-Glyceraldehyde 3-phosphate <=> D-Ribose 5-phosphate + D-Xylulose 5-phosphate (R01641, EC 2.2.1.1). Catalysed by transketolase: CIT37_02130, CIT37_02135, tkt, CIT37_24255, CIT37_24260, CIT37_27195, CIT37_27200, CIT37_38175, CIT37_38180.
12) D-Ribose 5-phosphate <=> D-Ribulose 5-phosphate (R01056, EC 5.3.1.6). Catalysed by ribose 5-phosphate isomerase A: rpiA (CIT37_35145); ribose 5-phosphate isomerase B: rpiB (CIT37_33765).
13) From the product of step 11: D-Xylulose 5-phosphate <=> D-Ribulose 5-phosphate. D-Ribulose 5-phosphate <=> D-Xylulose 5-phosphate (R01529, EC 5.1.3.1). Catalysed by ribulose-phosphate 3-epimerase: rpe (CIT37_25930), rpe (CIT37_40720).
14) D-Ribulose 5-phosphate <=> D-Ribulose 1,5-bisphosphate. ATP + D-Ribulose 5-phosphate <=> ADP + D-Ribulose 1,5-bisphosphate (R01523, EC 2.7.1.19). Catalysed by phosphoribulokinase: CIT37_40750.

Pentose phosphate pathway (Pentose phosphate cycle) (module M00004, complete in this genome):
1) beta-D-Glucose 6-phosphate <=> D-Glucono-1,5-lactone 6-phosphate. beta-D-Glucose 6-phosphate + NADP+ <=> D-Glucono-1,5-lactone 6-phosphate + NADPH + H+ (R02736, EC 1.1.1.363, 1.1.1.49). Catalysed by glucose-6-phosphate 1-dehydrogenase: zwf (CIT37_20830). Alternatively: beta-D-Glucose 6-phosphate + NAD+ <=> D-Glucono-1,5-lactone 6-phosphate + NADH + H+ (R10907, EC 1.1.1.363). Catalysed by glucose-6-phosphate 1-dehydrogenase: zwf.
2) D-Glucono-1,5-lactone 6-phosphate <=> 6-Phospho-D-gluconate. D-Glucono-1,5-lactone 6-phosphate + H2O <=> 6-Phospho-D-gluconate (R02035, EC 3.1.1.31). Catalysed by 6-phosphogluconolactonase: pgl (CIT37_20825); 6-phosphogluconolactonase: CIT37_12580.
3) 6-Phospho-D-gluconate <=> D-Ribulose 5-phosphate. 6-Phospho-D-gluconate + NADP+ <=> D-Ribulose 5-phosphate + CO2 + NADPH + H+ (R01528, EC 1.1.1.44). Catalysed by 6-phosphogluconate dehydrogenase: gnd (CIT37_20835). Alternatively: 6-Phospho-D-gluconate + NAD+ <=> D-Ribulose 5-phosphate + CO2 + NADH + H+ (R10221, EC 1.1.1.343). Catalysed by 6-phosphogluconate dehydrogenase: gnd.
4) D-Ribulose 5-phosphate <=> D-Xylulose 5-phosphate. Reaction R01529 (rpe), as in step 13 of module M00165.
5) From the product of step 3: D-Ribulose 5-phosphate <=> D-Ribose 5-phosphate. Reaction R01056 (rpiA, rpiB), as in step 12 of module M00165.
6) D-Ribose 5-phosphate + D-Xylulose 5-phosphate <=> Sedoheptulose 7-phosphate + D-Glyceraldehyde 3-phosphate. Reaction R01641 (CIT37_02130, CIT37_02135, tkt, CIT37_24255, CIT37_24260, CIT37_27195, CIT37_27200, CIT37_38175, CIT37_38180), as in step 11 of module M00165.
7) Sedoheptulose 7-phosphate + D-Glyceraldehyde 3-phosphate <=> D-Erythrose 4-phosphate + D-Fructose 6-phosphate. Reaction R08575 (CIT37_20840), as in step 9 of module M00165.
8) D-Erythrose 4-phosphate + D-Xylulose 5-phosphate <=> D-Fructose 6-phosphate + D-Glyceraldehyde 3-phosphate. Reaction R01067 (CIT37_02130, CIT37_02135, tkt, CIT37_24255, CIT37_24260, CIT37_27195, CIT37_27200, CIT37_38175, CIT37_38180), as in step 7 of module M00165.
9) D-Fructose 6-phosphate <=> alpha-D-Glucose 6-phosphate. alpha-D-Glucose 6-phosphate <=> D-Fructose 6-phosphate (R13199, EC 5.3.1.9). Catalysed by transaldolase / glucose-6-phosphate isomerase: CIT37_20840.
10) alpha-D-Glucose 6-phosphate <=> beta-D-Glucose 6-phosphate (R02739, EC 5.3.1.9). Catalysed by transaldolase / glucose-6-phosphate isomerase: CIT37_20840.

Denitrification, nitrate => nitrogen (module M00529, complete in this genome):
1) Nitrate <=> Nitrite. Nitrite + Acceptor + H2O <=> Nitrate + Reduced acceptor (R00798, EC 1.7.99.-). Catalysed by assimilatory nitrate reductase catalytic subunit: CIT37_39525; nitrate reductase (cytochrome): napA (CIT37_19950), napA (CIT37_19990); nitrate reductase (cytochrome), electron transfer subunit: CIT37_19965, CIT37_19985.
* Alternative to step 1: Nitrate => Nitrite. 2 Ferrocytochrome + Nitrate <=> 2 Ferricytochrome + Nitrite + H2O (R03071, EC 1.9.6.1). Catalysed by nitrate reductase (cytochrome): napA.
2) Nitrite <=> Nitric oxide. Nitric oxide + H2O + Ferricytochrome c <=> Nitrite + Ferrocytochrome c + H+ (R00783, EC 1.7.2.1). Catalysed by nitrite reductase (NO-forming): nirK (CIT37_19730). Alternatively: Nitric oxide + H2O + Oxidized azurin <=> Nitrite + Reduced azurin + H+ (R00785, EC 1.7.2.1). Catalysed by nitrite reductase (NO-forming): nirK.
3) Nitric oxide <=> Nitrous oxide. 2 Nitric oxide + 2 Ferrocytochrome c + 2 H+ <=> Nitrous oxide + 2 Ferricytochrome c + H2O (R00294, EC 1.7.2.5). Catalysed by nitric oxide reductase subunit C: CIT37_37455; nitric oxide reductase subunit B: CIT37_37450.
4) Nitrous oxide <=> Nitrogen. Nitrogen + 2 Ferricytochrome c + H2O <=> Nitrous oxide + 2 Ferrocytochrome c + 2 H+ (R02804, EC 1.7.2.4). Catalysed by nitrous-oxide reductase: nosZ (CIT37_31355).

Assimilatory sulfate reduction, sulfate => H2S (module M00176, complete in this genome):
1) Sulfate <=> Adenylyl sulfate. ATP + Sulfate <=> Diphosphate + Adenylyl sulfate (R00529, EC 2.7.7.4). Catalysed by bifunctional enzyme CysN/CysC: cysC (CIT37_06100), cysC (CIT37_11515); sulfate adenylyltransferase subunit 2: cysD (CIT37_06095), cysD (CIT37_11520).
2) Adenylyl sulfate <=> 3'-Phosphoadenylyl sulfate. ATP + Adenylyl sulfate <=> ADP + 3'-Phosphoadenylyl sulfate (R00509, EC 2.7.1.25). Catalysed by bifunctional enzyme CysN/CysC: cysC.
3) 3'-Phosphoadenylyl sulfate <=> Sulfite. Thioredoxin + 3'-Phosphoadenylyl sulfate <=> Thioredoxin disulfide + Sulfite + Adenosine 3',5'-bisphosphate (R02021, EC 1.8.4.8). Catalysed by phosphoadenosine phosphosulfate reductase: CIT37_06070.
4) Sulfite <=> Hydrogen sulfide. Hydrogen sulfide + 3 NADP+ + 3 H2O <=> Sulfite + 3 NADPH + 3 H+ (R00858, EC 1.8.1.2). Catalysed by sulfite reductase (NADPH) flavoprotein alpha-component: CIT37_31025; sulfite reductase (NADPH) hemoprotein beta-component: CIT37_06080.

Assimilatory nitrate reduction, nitrate => ammonia (module M00531, complete in this genome):
1) Nitrate <=> Nitrite. Reaction R00798 (CIT37_39525, napA, CIT37_19965, CIT37_19985), as in step 1 of module M00529.
2) Nitrite <=> Ammonia. Ammonia + 2 H2O + 6 Oxidized ferredoxin <=> Nitrite + 6 Reduced ferredoxin + 6 H+ (R00790, EC 1.7.7.1). Catalysed by ferredoxin-nitrite reductase: CIT37_31020. Alternatively: Ammonia + 3 NAD+ + 2 H2O <=> Nitrite + 3 NADH + 3 H+ (R00787, EC 1.7.1.4). Catalysed by nitrite reductase [NAD(P)H] large subunit: CIT37_39530. Alternatively: Ammonia + 3 NADP+ + 2 H2O <=> Nitrite + 3 NADPH + 3 H+ (R00789, EC 1.7.1.4). Catalysed by nitrite reductase [NAD(P)H] large subunit: CIT37_39530.

Phosphate acetyltransferase-acetate kinase pathway, acetyl-CoA => acetate (module M00579, complete in this genome):
1) Acetyl-CoA <=> Acetyl phosphate. Acetyl-CoA + Orthophosphate <=> CoA + Acetyl phosphate (R00230, EC 2.3.1.8). Catalysed by phosphate acetyltransferase: CIT37_31515.
2) Acetyl phosphate <=> Acetate. ATP + Acetate <=> ADP + Acetyl phosphate (R00315, EC 2.7.2.1). Catalysed by acetate kinase: CIT37_41140.

CAM (Crassulacean acid metabolism), dark (module M00168, complete in this genome):
1) Phosphoenolpyruvate + CO2 <=> Oxaloacetate. Orthophosphate + Oxaloacetate <=> H2O + Phosphoenolpyruvate + CO2 (R00345, EC 4.1.1.31). Catalysed by phosphoenolpyruvate carboxylase: ppc (CIT37_38810).
2) Oxaloacetate <=> (S)-Malate. (S)-Malate + NAD+ <=> Oxaloacetate + NADH + H+ (R00342, EC 1.1.1.37). Catalysed by malate dehydrogenase: mdh (CIT37_12170).

CAM (Crassulacean acid metabolism), light (module M00169, complete in this genome):
1) (S)-Malate <=> Pyruvate + CO2. (S)-Malate + NADP+ <=> Pyruvate + CO2 + NADPH + H+ (R00216, EC 1.1.1.40). Catalysed by malate dehydrogenase (oxaloacetate-decarboxylating)(NADP+): CIT37_22195, CIT37_33305, CIT37_35875.
2) Pyruvate <=> Phosphoenolpyruvate. ATP + Pyruvate + Orthophosphate <=> AMP + Phosphoenolpyruvate + Diphosphate (R00206, EC 2.7.9.1). Catalysed by pyruvate, orthophosphate dikinase: ppdK (CIT37_41015).

3-Hydroxypropionate bi-cycle (module M00376, partly present):
1) Acetyl-CoA <=> Malonyl-CoA. ATP + Acetyl-CoA + HCO3- <=> ADP + Orthophosphate + Malonyl-CoA (R00742, EC 6.4.1.2). Catalysed by acetyl-CoA carboxylase, biotin carboxylase subunit: accC (CIT37_32645); acetyl-CoA carboxylase carboxyl transferase subunit alpha: CIT37_13825; acetyl-CoA carboxylase carboxyl transferase subunit beta: accD (CIT37_10525); acetyl-CoA carboxylase biotin carboxyl carrier protein: accB (CIT37_32640).
2) Malonyl-CoA <=> 3-Oxopropanoate. Reaction R00740. No gene is listed for this step.
3) 3-Oxopropanoate <=> 3-Hydroxypropanoate. Reaction R09289. No gene is listed for this step.
4) 3-Hydroxypropanoate <=> 3-Hydroxypropionyl-CoA. Reaction R09286. No gene is listed for this step.
5) 3-Hydroxypropionyl-CoA <=> Propenoyl-CoA. 3-Hydroxypropionyl-CoA <=> Propenoyl-CoA + H2O (R03045, EC 4.2.1.17). Catalysed by enoyl-CoA hydratase: CIT37_38410; 3-hydroxyacyl-CoA dehydrogenase / enoyl-CoA hydratase / 3-hydroxybutyryl-CoA epimerase: CIT37_00490, CIT37_15900.
6) Propenoyl-CoA <=> Propanoyl-CoA. Propanoyl-CoA + NADP+ <=> Propenoyl-CoA + NADPH + H+ (R00919, EC 1.3.1.-). Catalysed by acrylyl-CoA reductase (NADPH): CIT37_40985.
7) Propanoyl-CoA <=> (S)-Methylmalonyl-CoA. ATP + Propanoyl-CoA + HCO3- <=> ADP + Orthophosphate + (S)-Methylmalonyl-CoA (R01859, EC 6.4.1.3). Catalysed by propionyl-CoA carboxylase alpha subunit: CIT37_06815, CIT37_28000; propionyl-CoA carboxylase beta subunit: CIT37_06820, CIT37_27545.
8) (S)-Methylmalonyl-CoA <=> (R)-Methylmalonyl-CoA. (R)-Methylmalonyl-CoA <=> (S)-Methylmalonyl-CoA (R02765, EC 5.1.99.1). Catalysed by methylmalonyl-CoA/ethylmalonyl-CoA epimerase: mce (CIT37_29670).
9) (R)-Methylmalonyl-CoA <=> Succinyl-CoA (R00833, EC 5.4.99.2). Catalysed by methylmalonyl-CoA mutase: scpA (CIT37_06805), CIT37_06810, CIT37_38310, scpA (CIT37_38320).
10) Succinyl-CoA <=> Succinate. Reaction R00406. No gene is listed for this step.
11) Succinate <=> Fumarate. Quinone + Succinate <=> Hydroquinone + Fumarate (R02164, EC 1.3.5.1). Catalysed by succinate dehydrogenase flavoprotein subunit: sdhA (CIT37_11875); succinate dehydrogenase iron-sulfur subunit: CIT37_11870; succinate dehydrogenase cytochrome b subunit: sdhC (CIT37_11885); succinate dehydrogenase membrane anchor subunit: sdhD (CIT37_11880).
12) Fumarate <=> (S)-Malate. (S)-Malate <=> Fumarate + H2O (R01082, EC 4.2.1.2). Catalysed by fumarate hydratase, class I: CIT37_25345; fumarate hydratase, class II: fumC (CIT37_21990).
13) (S)-Malate <=> L-Malyl-CoA. Reaction R00406. No gene is listed for this step.
14) L-Malyl-CoA <=> Acetyl-CoA + Glyoxylate (R00473, EC 4.1.3.24). Catalysed by malyl-CoA/(S)-citramalyl-CoA lyase: CIT37_18285.
15) From the product of step 6: Propanoyl-CoA <=> L-erythro-3-Methylmalyl-CoA. Propanoyl-CoA + Glyoxylate <=> L-erythro-3-Methylmalyl-CoA (R00934, EC 4.1.3.24). Catalysed by malyl-CoA/(S)-citramalyl-CoA lyase: CIT37_18285.
16) L-erythro-3-Methylmalyl-CoA <=> 2-Methylfumaryl-CoA. Reaction R05076. No gene is listed for this step.
17) 2-Methylfumaryl-CoA <=> 3-Methylfumaryl-CoA. Reaction R09283. No gene is listed for this step.
18) 3-Methylfumaryl-CoA <=> (3S)-Citramalyl-CoA. 3-Methylfumaryl-CoA + H2O <=> (3S)-Citramalyl-CoA (R09282, EC 4.2.1.153). Catalysed by 3-methylfumaryl-CoA hydratase: CIT37_18880.
19) (3S)-Citramalyl-CoA <=> Acetyl-CoA + Pyruvate (R00237, EC 4.1.3.25). Catalysed by malyl-CoA/(S)-citramalyl-CoA lyase: CIT37_18285.

Reductive citrate cycle (Arnon-Buchanan cycle) (module M00173, partly present):
1) Acetyl-CoA <=> Pyruvate. 2 Reduced ferredoxin + Acetyl-CoA + CO2 + 2 H+ <=> 2 Oxidized ferredoxin + Pyruvate + CoA (R01196, EC 1.2.7.11). Catalysed by 2-oxoglutarate/2-oxoacid ferredoxin oxidoreductase subunit alpha: CIT37_20915; 2-oxoglutarate/2-oxoacid ferredoxin oxidoreductase subunit beta: CIT37_20910.
2) Pyruvate <=> Phosphoenolpyruvate. Reaction R00206 (ppdK), as in step 2 of module M00169.
3) Phosphoenolpyruvate <=> Oxaloacetate. Reaction R00345 (ppc), as in step 1 of module M00168.
4) Oxaloacetate <=> (S)-Malate. Reaction R00342 (mdh), as in step 2 of module M00168.
5) (S)-Malate <=> Fumarate. Reaction R01082 (CIT37_25345, fumC), as in step 12 of module M00376.
6) Fumarate <=> Succinate. Reaction R02164 (sdhA, CIT37_11870, sdhC, sdhD), as in step 11 of module M00376.
7) Succinate <=> Succinyl-CoA. ATP + Succinate + CoA <=> ADP + Orthophosphate + Succinyl-CoA (R00405, EC 6.2.1.5). Catalysed by succinyl-CoA synthetase alpha subunit: sucD (CIT37_12185); succinyl-CoA synthetase beta subunit: sucC (CIT37_12175).
8) Succinyl-CoA <=> 2-Oxoglutarate. 2 Reduced ferredoxin + Succinyl-CoA + CO2 + 2 H+ <=> 2 Oxidized ferredoxin + 2-Oxoglutarate + CoA (R01197, EC 1.2.7.11, 1.2.7.3). Catalysed by 2-oxoglutarate/2-oxoacid ferredoxin oxidoreductase subunit alpha: CIT37_20915; 2-oxoglutarate/2-oxoacid ferredoxin oxidoreductase subunit beta: CIT37_20910.
9) 2-Oxoglutarate <=> Isocitrate. Isocitrate + NADP+ <=> 2-Oxoglutarate + CO2 + NADPH + H+ (R00267, EC 1.1.1.42). Catalysed by isocitrate dehydrogenase: CIT37_25565.
10) Isocitrate <=> cis-Aconitate. Isocitrate <=> cis-Aconitate + H2O (R01900, EC 4.2.1.3). Catalysed by aconitate hydratase: acnA (CIT37_12110).
11) cis-Aconitate <=> Citrate. Citrate <=> cis-Aconitate + H2O (R01325, EC 4.2.1.3). Catalysed by aconitate hydratase: acnA.
12) Citrate <=> (3S)-Citryl-CoA. Reaction R01322. No gene is listed for this step.
13) (3S)-Citryl-CoA <=> Oxaloacetate + Acetyl-CoA. Reaction R00354. No gene is listed for this step.

Formaldehyde assimilation, serine pathway (module M00346, partly present):
1) Glycine <=> L-Serine. 5,10-Methylenetetrahydrofolate + Glycine + H2O <=> Tetrahydrofolate + L-Serine (R00945, EC 2.1.2.1). Catalysed by glycine hydroxymethyltransferase: glyA (CIT37_28970).
2) L-Serine <=> Hydroxypyruvate. L-Serine + Glyoxylate <=> Hydroxypyruvate + Glycine (R00588, EC 2.6.1.45). Catalysed by alanine-glyoxylate transaminase / serine-glyoxylate transaminase / serine-pyruvate transaminase: CIT37_12550, CIT37_24060.
3) Hydroxypyruvate <=> D-Glycerate. D-Glycerate + NAD+ <=> Hydroxypyruvate + NADH + H+ (R01388, EC 1.1.1.26, 1.1.1.81). Catalysed by glyoxylate reductase: CIT37_10420; glyoxylate/hydroxypyruvate reductase: CIT37_19260, CIT37_21060.
4) D-Glycerate <=> 2-Phospho-D-glycerate. D-Glycerate + ATP <=> 2-Phospho-D-glycerate + ADP (R08572, EC 2.7.1.165). Catalysed by glycerate 2-kinase: CIT37_06500.
5) 2-Phospho-D-glycerate <=> Phosphoenolpyruvate. 2-Phospho-D-glycerate <=> Phosphoenolpyruvate + H2O (R00658, EC 4.2.1.11). Catalysed by enolase 1/2/3: eno (CIT37_30215).
6) Phosphoenolpyruvate <=> Oxaloacetate. Reaction R00345 (ppc), as in step 1 of module M00168.
7) Oxaloacetate <=> (S)-Malate. Reaction R00342 (mdh), as in step 2 of module M00168.
8) (S)-Malate <=> L-Malyl-CoA. Reaction R01256. No gene is listed for this step.
9) L-Malyl-CoA <=> Glyoxylate. Reaction R00473 (CIT37_18285), as in step 14 of module M00376.
10) Glyoxylate <=> Glycine. Reaction R00588 (CIT37_12550, CIT37_24060), as in step 2 of module M00346.

Ethylmalonyl pathway (module M00373, partly present):
1) Acetyl-CoA <=> Acetoacetyl-CoA. 2 Acetyl-CoA <=> CoA + Acetoacetyl-CoA (R00238, EC 2.3.1.16, 2.3.1.9). Catalysed by acetyl-CoA C-acetyltransferase: CIT37_00495, CIT37_06445, CIT37_13590, CIT37_15895, CIT37_16720, CIT37_18235, CIT37_23380, CIT37_27630, CIT37_34240, CIT37_34390, CIT37_35460, CIT37_35480, CIT37_35885, CIT37_36390, CIT37_38920.
2) Acetoacetyl-CoA <=> (R)-3-Hydroxybutanoyl-CoA. (R)-3-Hydroxybutanoyl-CoA + NADP+ <=> Acetoacetyl-CoA + NADPH + H+ (R01977, EC 1.1.1.36). Catalysed by acetoacetyl-CoA reductase: phbB (CIT37_13595), phbB (CIT37_35880).
3) (R)-3-Hydroxybutanoyl-CoA <=> Crotonoyl-CoA. Reaction R03027. No gene is listed for this step.
4) Crotonoyl-CoA <=> (2S)-Ethylmalonyl-CoA. Reaction R09291. No gene is listed for this step.
5) (2S)-Ethylmalonyl-CoA <=> (2R)-Ethylmalonyl-CoA (R09979, EC 5.1.99.1). Catalysed by methylmalonyl-CoA/ethylmalonyl-CoA epimerase: mce.
6) (2R)-Ethylmalonyl-CoA <=> (2S)-Methylsuccinyl-CoA. Reaction R09292. No gene is listed for this step.
7) (2S)-Methylsuccinyl-CoA <=> 2-Methylfumaryl-CoA. Reaction R09293. No gene is listed for this step.
8) 2-Methylfumaryl-CoA <=> L-erythro-3-Methylmalyl-CoA. Reaction R05076. No gene is listed for this step.
9) L-erythro-3-Methylmalyl-CoA <=> Propanoyl-CoA + Glyoxylate. Reaction R00934 (CIT37_18285), as in step 15 of module M00376.
10) Glyoxylate <=> L-Malyl-CoA. Reaction R00473 (CIT37_18285), as in step 14 of module M00376.
11) L-Malyl-CoA <=> (S)-Malate. Reaction R10612. No gene is listed for this step.
12) From the product of step 9: Propanoyl-CoA <=> (S)-Methylmalonyl-CoA. Reaction R01859 (CIT37_06815, CIT37_28000, CIT37_06820, CIT37_27545), as in step 7 of module M00376.
13) (S)-Methylmalonyl-CoA <=> (R)-Methylmalonyl-CoA. Reaction R02765 (mce), as in step 8 of module M00376.
14) (R)-Methylmalonyl-CoA <=> Succinyl-CoA. Reaction R00833 (scpA, CIT37_06810, CIT37_38310), as in step 9 of module M00376.

Phenylacetate degradation, phenylaxetate => acetyl-CoA/succinyl-CoA (module M00878, partly present):
1) Phenylacetic acid <=> Phenylacetyl-CoA. ATP + Phenylacetic acid + CoA <=> AMP + Diphosphate + Phenylacetyl-CoA (R02539, EC 6.2.1.30). Catalysed by phenylacetate-CoA ligase: paaK (CIT37_39120).
2) Phenylacetyl-CoA <=> 2-(1,2-Epoxy-1,2-dihydrophenyl)acetyl-CoA. Phenylacetyl-CoA + Oxygen + NADPH + H+ <=> 2-(1,2-Epoxy-1,2-dihydrophenyl)acetyl-CoA + H2O + NADP+ (R09838, EC 1.14.13.149). Catalysed by ring-1,2-phenylacetyl-CoA epoxidase subunit PaaA: paaA (CIT37_39150); ring-1,2-phenylacetyl-CoA epoxidase subunit PaaB: paaB (CIT37_39145); ring-1,2-phenylacetyl-CoA epoxidase subunit PaaC: paaC (CIT37_39140); ring-1,2-phenylacetyl-CoA epoxidase subunit PaaD: paaD (CIT37_39135); ring-1,2-phenylacetyl-CoA epoxidase subunit PaaE: paaE (CIT37_39130).
3) 2-(1,2-Epoxy-1,2-dihydrophenyl)acetyl-CoA <=> 2-Oxepin-2(3H)-ylideneacetyl-CoA (R09837, EC 5.3.3.18). Catalysed by 2-(1,2-epoxy-1,2-dihydrophenyl)acetyl-CoA isomerase: CIT37_01770, CIT37_08265, CIT37_14090, CIT37_38885.
4) 2-Oxepin-2(3H)-ylideneacetyl-CoA <=> 3-Oxo-5,6-dehydrosuberyl-CoA semialdehyde. Reaction R09836. No gene is listed for this step.
5) 3-Oxo-5,6-dehydrosuberyl-CoA semialdehyde <=> 3-Oxo-5,6-dehydrosuberyl-CoA. Reaction R09820. No gene is listed for this step.
6) 3-Oxo-5,6-dehydrosuberyl-CoA <=> 5-Carboxy-2-pentenoyl-CoA. 3-Oxo-5,6-dehydrosuberyl-CoA + CoA <=> 5-Carboxy-2-pentenoyl-CoA + Acetyl-CoA (R09839, EC 2.3.1.223). Catalysed by 2-(1,2-epoxy-1,2-dihydrophenyl)acetyl-CoA isomerase: CIT37_01770, CIT37_08265, CIT37_14090, CIT37_38885.
7) 5-Carboxy-2-pentenoyl-CoA <=> (3S)-3-Hydroxyadipyl-CoA. 5-Carboxy-2-pentenoyl-CoA + H2O <=> (3S)-3-Hydroxyadipyl-CoA (R06942, EC 4.2.1.17). Catalysed by enoyl-CoA hydratase: CIT37_38410; 3-hydroxyacyl-CoA dehydrogenase / enoyl-CoA hydratase / 3-hydroxybutyryl-CoA epimerase: CIT37_00490, CIT37_15900.
8) (3S)-3-Hydroxyadipyl-CoA <=> 3-Oxoadipyl-CoA. (3S)-3-Hydroxyadipyl-CoA + NAD+ <=> 3-Oxoadipyl-CoA + NADH + H+ (R06941, EC 1.1.1.157, 1.1.1.35). Catalysed by 3-hydroxybutyryl-CoA dehydrogenase: CIT37_16480, CIT37_23115, CIT37_23845; 3-hydroxyacyl-CoA dehydrogenase / enoyl-CoA hydratase / 3-hydroxybutyryl-CoA epimerase: CIT37_00490, CIT37_15900.
9) 3-Oxoadipyl-CoA <=> Succinyl-CoA. Succinyl-CoA + Acetyl-CoA <=> CoA + 3-Oxoadipyl-CoA (R00829, EC 2.3.1.16, 2.3.1.174). Catalysed by acetyl-CoA acyltransferase: CIT37_06445, CIT37_16720, CIT37_18235, CIT37_35480, CIT37_36390; 3-oxoadipyl-CoA thiolase: pcaF (CIT37_09715).

Semi-phosphorylative Entner-Doudoroff pathway, gluconate => glycerate-3P (module M00308, partly present):
1) D-Gluconic acid <=> 2-Dehydro-3-deoxy-D-gluconate. Reaction R01538. No gene is listed for this step.
2) 2-Dehydro-3-deoxy-D-gluconate <=> 2-Dehydro-3-deoxy-6-phospho-D-gluconate. ATP + 2-Dehydro-3-deoxy-D-gluconate <=> ADP + 2-Dehydro-3-deoxy-6-phospho-D-gluconate (R01541, EC 2.7.1.45). Catalysed by 2-dehydro-3-deoxygluconokinase: CIT37_34400.
3) 2-Dehydro-3-deoxy-6-phospho-D-gluconate <=> D-Glyceraldehyde 3-phosphate + Pyruvate (R05605, EC 4.1.2.14). Catalysed by 2-dehydro-3-deoxyphosphogluconate aldolase / (4S)-4-hydroxy-2-oxoglutarate aldolase: eda (CIT37_34395).
4) D-Glyceraldehyde 3-phosphate <=> 3-Phospho-D-glyceroyl phosphate. Reaction R01061 (gap), as in step 3 of module M00165.
5) 3-Phospho-D-glyceroyl phosphate <=> 3-Phospho-D-glycerate. Reaction R01512 (CIT37_05865), as in step 2 of module M00165.

Ectoine biosynthesis, aspartate => ectoine (module M00033, partly present):
1) L-Aspartate <=> 4-Phospho-L-aspartate. ATP + L-Aspartate <=> ADP + 4-Phospho-L-aspartate (R00480, EC 2.7.2.4). Catalysed by aspartate kinase: CIT37_13675.
2) 4-Phospho-L-aspartate <=> L-Aspartate 4-semialdehyde. L-Aspartate 4-semialdehyde + Orthophosphate + NADP+ <=> 4-Phospho-L-aspartate + NADPH + H+ (R02291, EC 1.2.1.11). Catalysed by aspartate-semialdehyde dehydrogenase: CIT37_11940, CIT37_30690.
3) L-Aspartate 4-semialdehyde <=> L-2,4-Diaminobutanoate. Reaction R06977. No gene is listed for this step.
4) L-2,4-Diaminobutanoate <=> N(gamma)-Acetyldiaminobutyrate. Reaction R06978. No gene is listed for this step.
5) N(gamma)-Acetyldiaminobutyrate <=> Ectoine. N(gamma)-Acetyldiaminobutyrate <=> H2O + Ectoine (R06979, EC 4.2.1.108). Catalysed by L-ectoine synthase: CIT37_02435.

Homoprotocatechuate degradation, homoprotocatechuate => 2-oxohept-3-enedioate (module M00533, partly present):
1) 3,4-Dihydroxyphenylacetate <=> 2-Hydroxy-5-carboxymethylmuconate semialdehyde. 3,4-Dihydroxyphenylacetate + Oxygen <=> 2-Hydroxy-5-carboxymethylmuconate semialdehyde (R03303, EC 1.13.11.15). Catalysed by 3,4-dihydroxyphenylacetate 2,3-dioxygenase: hpaD (CIT37_40540).
2) 2-Hydroxy-5-carboxymethylmuconate semialdehyde <=> 5-Carboxymethyl-2-hydroxymuconate. 2-Hydroxy-5-carboxymethylmuconate semialdehyde + NAD+ + H2O <=> 5-Carboxymethyl-2-hydroxymuconate + NADH + H+ (R04418, EC 1.2.1.60). Catalysed by 5-carboxymethyl-2-hydroxymuconic-semialdehyde dehydrogenase: hpaE (CIT37_38745).
3) 5-Carboxymethyl-2-hydroxymuconate <=> 5-Carboxy-2-oxohept-3-enedioate (R04379, EC 5.3.3.10). Catalysed by 5-carboxymethyl-2-hydroxymuconate isomerase: CIT37_38740.
4) 5-Carboxy-2-oxohept-3-enedioate <=> 2-Hydroxyhepta-2,4-dienedioate. Reaction R04380. No gene is listed for this step.
5) 2-Hydroxyhepta-2,4-dienedioate <=> 2-Oxohept-3-enedioate. Reaction R04134. No gene is listed for this step.

Nicotinate degradation, nicotinate => fumarate (module M00622, partly present):
1) Nicotinate <=> 6-Hydroxynicotinate. Nicotinate + H2O + 2 Ferricytochrome <=> 6-Hydroxynicotinate + 2 Ferrocytochrome + 2 H+ (R09473, EC 1.17.2.1). Catalysed by nicotinate dehydrogenase subunit A: CIT37_24020, CIT37_34800; nicotinate dehydrogenase subunit B: CIT37_34805.
2) 6-Hydroxynicotinate <=> 2,5-Dihydroxypyridine. Reaction R08764. No gene is listed for this step.
3) 2,5-Dihydroxypyridine <=> N-Formylmaleamic acid. 2,5-Dihydroxypyridine + Oxygen <=> N-Formylmaleamic acid (R09125, EC 1.13.11.9). Catalysed by 2,5-dihydroxypyridine 5,6-dioxygenase: CIT37_06750, CIT37_23840.
4) N-Formylmaleamic acid <=> Maleamate. Reaction R09126. No gene is listed for this step.
5) Maleamate <=> Maleic acid. Maleic acid + Ammonia <=> Maleamate + H2O (R03540, EC 3.5.1.107). Catalysed by maleamate amidohydrolase: CIT37_06760.
6) Maleic acid <=> Fumarate. Reaction R01087. No gene is listed for this step.

Catechol ortho-cleavage, catechol => 3-oxoadipate (module M00568, partly present):
1) Catechol <=> cis,cis-Muconate. Catechol + Oxygen <=> cis,cis-Muconate (R00817, EC 1.13.11.1). Catalysed by catechol 1,2-dioxygenase: CIT37_09710.
2) cis,cis-Muconate <=> (S)-5-Oxo-2,5-dihydrofuran-2-acetate (R06989, EC 5.5.1.1). Catalysed by muconate cycloisomerase: CIT37_08420.
3) (S)-5-Oxo-2,5-dihydrofuran-2-acetate <=> 2-Oxo-2,3-dihydrofuran-5-acetate. Reaction R06990. No gene is listed for this step.
4) 2-Oxo-2,3-dihydrofuran-5-acetate <=> 3-Oxoadipate. 2-Oxo-2,3-dihydrofuran-5-acetate + H2O <=> 3-Oxoadipate (R02991, EC 3.1.1.24). Catalysed by 3-oxoadipate enol-lactonase: CIT37_16610, CIT37_23865, pcaD (CIT37_26005).

Dimethylsulfoniopropionate (DMSP) degradation, demethylation pathway, DMSP => methanethiol (module M00990, partly present):
1) S,S-Dimethyl-beta-propiothetin <=> 3-(Methylthio)propanoate. Reaction R10333. No gene is listed for this step.
2) 3-(Methylthio)propanoate <=> 3-(Methylthio)propanoyl-CoA. ATP + 3-(Methylthio)propanoate + CoA <=> AMP + Diphosphate + 3-(Methylthio)propanoyl-CoA (R10820, EC 6.2.1.44). Catalysed by 3-(methylthio)propionyl---CoA ligase: CIT37_31330, CIT37_34630, CIT37_40500.
3) 3-(Methylthio)propanoyl-CoA <=> 3-(Methylthio)acryloyl-CoA. 3-(Methylthio)propanoyl-CoA + Acceptor <=> 3-(Methylthio)acryloyl-CoA + Reduced acceptor (R11130, EC 1.3.99.41). Catalysed by 3-(methylsulfanyl)propanoyl-CoA dehydrogenase: CIT37_15890, CIT37_40260.
4) 3-(Methylthio)acryloyl-CoA <=> Methanethiol + Acetaldehyde. 3-(Methylthio)acryloyl-CoA + 2 H2O <=> Acetaldehyde + Methanethiol + CoA + CO2 (R10936, EC 4.2.1.155). Catalysed by (methylthio)acryloyl-CoA hydratase: CIT37_06570.

Further reactions:
* Crotonoyl-CoA <=> (S)-3-Hydroxybutanoyl-CoA. (S)-3-Hydroxybutanoyl-CoA <=> Crotonoyl-CoA + H2O (R03026, EC 4.2.1.17). Catalysed by enoyl-CoA hydratase: CIT37_38410; 3-hydroxyacyl-CoA dehydrogenase / enoyl-CoA hydratase / 3-hydroxybutyryl-CoA epimerase: CIT37_00490, CIT37_15900.
* (S)-3-Hydroxybutanoyl-CoA <=> Acetoacetyl-CoA. (S)-3-Hydroxybutanoyl-CoA + NAD+ <=> Acetoacetyl-CoA + NADH + H+ (R01975, EC 1.1.1.35). Catalysed by 3-hydroxyacyl-CoA dehydrogenase / enoyl-CoA hydratase / 3-hydroxybutyryl-CoA epimerase: CIT37_00490, CIT37_15900; 3-hydroxyacyl-CoA dehydrogenase: CIT37_06455.
* Catechol <=> 2-Hydroxymuconate semialdehyde. Catechol + Oxygen <=> 2-Hydroxymuconate semialdehyde (R00816, EC 1.13.11.2). Catalysed by catechol 2,3-dioxygenase: CIT37_09205, CIT37_18730.
* 2-Hydroxymuconate <=> gamma-Oxalocrotonate (R03966, EC 5.3.2.6). Catalysed by 4-oxalocrotonate tautomerase: CIT37_17915, CIT37_24600, CIT37_28040, CIT37_29405.
* 2-Hydroxy-2,4-pentadienoate <=> 4-Hydroxy-2-oxopentanoate. 2-Hydroxy-2,4-pentadienoate + H2O <=> 4-Hydroxy-2-oxopentanoate (R02601, EC 4.2.1.80). Catalysed by 2-keto-4-pentenoate hydratase: CIT37_11300, CIT37_25140, CIT37_33035.
* 4-Methylcatechol <=> 2-Hydroxy-5-methyl-cis,cis-muconic semialdehyde. 4-Methylcatechol + Oxygen <=> 2-Hydroxy-5-methyl-cis,cis-muconic semialdehyde (R05295, EC 1.13.11.2). Catalysed by catechol 2,3-dioxygenase: CIT37_09205, CIT37_18730.
* 2-Hydroxy-5-methyl-cis,cis-muconate <=> 2-Oxo-5-methyl-cis-muconate (R05389, EC 5.3.2.6). Catalysed by 4-oxalocrotonate tautomerase: CIT37_17915, CIT37_24600, CIT37_28040, CIT37_29405.
* Oxaloacetate + Acetyl-CoA <=> Citrate. Citrate + CoA <=> Acetyl-CoA + H2O + Oxaloacetate (R00351, EC 2.3.3.1). Catalysed by citrate synthase: CIT37_13885, CIT37_13890, gltA (CIT37_29995).
* Isocitrate <=> Oxalosuccinate. Isocitrate + NADP+ <=> Oxalosuccinate + NADPH + H+ (R01899, EC 1.1.1.42). Catalysed by isocitrate dehydrogenase: CIT37_25565.
* Oxalosuccinate <=> 2-Oxoglutarate. Oxalosuccinate <=> 2-Oxoglutarate + CO2 (R00268, EC 1.1.1.42). Catalysed by isocitrate dehydrogenase: CIT37_25565.
* 2-Oxoglutarate <=> L-Glutamate. L-Glutamate + NADP+ + H2O <=> 2-Oxoglutarate + Ammonia + NADPH + H+ (R00248, EC 1.4.1.13). Catalysed by glutamate synthase (NADPH) large chain: gltB (CIT37_17010); glutamate synthase (NADPH) small chain: CIT37_17005.
* 5-Oxopentanoate <=> Glutarate. 5-Oxopentanoate + NAD+ + H2O <=> Glutarate + NADH + H+ (R02401, EC 1.2.1.20). Catalysed by succinate-semialdehyde dehydrogenase / glutarate-semialdehyde dehydrogenase: CIT37_03935, CIT37_10205.
* Glutaryl-CoA <=> Crotonoyl-CoA. Glutaryl-CoA + Electron-transferring flavoprotein <=> Crotonoyl-CoA + Reduced electron-transferring flavoprotein + CO2 (R02488, EC 1.3.8.6). Catalysed by glutaryl-CoA dehydrogenase: CIT37_40515.
* D-Lysine <=> 6-Amino-2-oxohexanoate (R13034). Catalysed by D-lysine oxidase: CIT37_32600.
* L-2-Aminoadipate 6-semialdehyde <=> L-2-Aminoadipate (R13037). Catalysed by L-aminoadipate-semialdehyde dehydrogenase: CIT37_35630.
